AGORA 1.03 Clostridium hiranonis TO-931 DSM 13275: Thiamine metabolism
Organism: Clostridium hiranonis TO-931 DSM 13275
8 reactions and 12 genes.

1. 4-amino-5-hydroxymethyl-2-methylpyrimidine synthetase (AHMMPS)
   5-amino-1-(5-phospho-D-ribosyl)imidazole + Water → 4-Amino-5-hydroxymethyl-2-methylpyrimidine + glycolaldehyde + 0.5 O2 + hydrogenphosphate  (cytosol)
   Genes: 500633.7.peg.605

2. hydroxymethylpyrimidine kinase (ATP) (HMPK1), EC 2.7.1.49
   4-Amino-5-hydroxymethyl-2-methylpyrimidine + ATP → 4-Amino-2-methyl-5-phosphomethylpyrimidine + ADP + proton  (cytosol)
   Genes: 500633.7.peg.337

3. phosphomethylpyrimidine kinase (PMPK), EC 2.7.4.7
   4-Amino-2-methyl-5-phosphomethylpyrimidine + ATP → 2-Methyl-4-amino-5-hydroxymethylpyrimidine diphosphate + ADP  (cytosol)
   Genes: 500633.7.peg.337

4. thiamine-phosphate diphosphorylase (TMPPP), EC 2.5.1.3
   2-Methyl-4-amino-5-hydroxymethylpyrimidine diphosphate + 4-Methyl-5-(2-phosphoethyl)-thiazole + proton → Diphosphate + Thiamin monophosphate  (cytosol)
   Genes: 500633.7.peg.336 or 500633.7.peg.610

5. 4-amino-2-methyl-5-phosphomethylpyrimidine synthetase (AMPMS2)
   5-amino-1-(5-phospho-D-ribosyl)imidazole + Water + Nicotinamide adenine dinucleotide → 4-Amino-2-methyl-5-phosphomethylpyrimidine + 2 Formate + 3 proton + Nicotinamide adenine dinucleotide - reduced  (cytosol)
   Genes: 500633.7.peg.605

6. hydroxyethylthiazole kinase (HETZK), EC 2.7.1.50
   4-Methyl-5-(2-hydroxyethyl)-thiazole + ATP → 4-Methyl-5-(2-phosphoethyl)-thiazole + ADP + proton  (cytosol)
   Genes: 500633.7.peg.335

7. thiazole phosphate synthesis (THZPSN)
   ATP + L-cysteine + 1-deoxy-D-xylulose 5-phosphate + L-tyrosine → 4-Hydroxy-benzyl alcohol + 4-Methyl-5-(2-phosphoethyl)-thiazole + L-alanine + AMP + carbon dioxide + Water + proton + Diphosphate  (cytosol)
   Genes: (500633.7.peg.1690 and 500633.7.peg.607 and 500633.7.peg.608 and 500633.7.peg.609) or (500633.7.peg.468 and 500633.7.peg.607 and 500633.7.peg.608 and 500633.7.peg.609) or (500633.7.peg.607 and 500633.7.peg.608 and 500633.7.peg.609 and 500633.7.peg.954)

8. Thiamin Pyrophosphokinase (Ec 2.7.6.2) (TMDPK)
   ATP + Thiamin → AMP + proton + Thiamine diphosphate  (cytosol)
   Genes: 500633.7.peg.862